One subsystem of L_lactis_NZ9000 (DriesClose/Validation-PaRMMoSaHN), a genome-scale metabolic model of an organism or community that the file does not name: 15 reactions and 7 genes.

- H2O + CELB => 2 beta-D-Glucose in the cytosol. cellobiose glucohydrolase (EC 3.2.1.21), encoded by KDHFCO_01005 or KDHFCO_02295 or KDHFCO_03965 or KDHFCO_05495 or KDHFCO_07585 or KDHFCO_07590 or KDHFCO_09030.
- H2O + CELB => 2 D-Glucose in the cytosol. cellobiose glucohydrolase (EC 3.2.1.21), encoded by KDHFCO_01005 or KDHFCO_02295 or KDHFCO_03965 or KDHFCO_05495 or KDHFCO_07585 or KDHFCO_07590 or KDHFCO_09030.
- H2O + alpha-Methyl-D-glucoside <=> D-Glucose + Methanol in the cytosol. beta-glucosidase (methyl-alpha-D-glucoside) (EC 3.2.1.21), encoded by KDHFCO_01005 or KDHFCO_02295 or KDHFCO_03965 or KDHFCO_05495 or KDHFCO_07585 or KDHFCO_07590 or KDHFCO_09030.
- H2O + beta-Methylglucoside <=> D-Glucose + Methanol in the cytosol. beta-glucosidase (EC 3.2.1.21), encoded by KDHFCO_01005 or KDHFCO_02295 or KDHFCO_03965 or KDHFCO_05495 or KDHFCO_07585 or KDHFCO_07590 or KDHFCO_09030.
- H2O + beta-D-Glucosyl-2-coumarinate => D-Glucose + 2-Coumarinate in the cytosol. beta-D-Glucosyl-2-coumarinate glucohydrolase (EC 3.2.1.21), encoded by KDHFCO_01005 or KDHFCO_02295 or KDHFCO_03965 or KDHFCO_05495 or KDHFCO_07585 or KDHFCO_07590 or KDHFCO_09030.
- H2O + D-Glucoside => D-Glucose + ROH in the cytosol. D-Glucoside glucohydrolase (EC 3.2.1.21), encoded by KDHFCO_01005 or KDHFCO_02295 or KDHFCO_03965 or KDHFCO_05495 or KDHFCO_07585 or KDHFCO_07590 or KDHFCO_09030.
- H2O + Cyanoglycoside => D-Glucose + Cyanohydrin in the cytosol. Cyanoglycoside glucohydrolase (EC 3.2.1.21), encoded by KDHFCO_01005 or KDHFCO_02295 or KDHFCO_03965 or KDHFCO_05495 or KDHFCO_07585 or KDHFCO_07590 or KDHFCO_09030.
- H2O + beta-Cellobiose => 2 beta-D-Glucose in the cytosol. cellobiose glucohydrolase (EC 3.2.1.21), encoded by KDHFCO_01005 or KDHFCO_02295 or KDHFCO_03965 or KDHFCO_05495 or KDHFCO_07585 or KDHFCO_07590 or KDHFCO_09030.
- H2O + alpha-Cellobiose => 2 ALPHA-D-GLUCOSE in the cytosol. cellobiose glucohydrolase (EC 3.2.1.21), encoded by KDHFCO_01005 or KDHFCO_02295 or KDHFCO_03965 or KDHFCO_05495 or KDHFCO_07585 or KDHFCO_07590 or KDHFCO_09030.
- H2O + Cyanoglycoside => beta-D-Glucose + Cyanohydrin in the cytosol. Cyanoglycoside glucohydrolase (EC 3.2.1.21), encoded by KDHFCO_01005 or KDHFCO_02295 or KDHFCO_03965 or KDHFCO_05495 or KDHFCO_07585 or KDHFCO_07590 or KDHFCO_09030.
- H2O + Cyanoglycoside => Cyanohydrin + ALPHA-D-GLUCOSE in the cytosol. Cyanoglycoside glucohydrolase (EC 3.2.1.21), encoded by KDHFCO_01005 or KDHFCO_02295 or KDHFCO_03965 or KDHFCO_05495 or KDHFCO_07585 or KDHFCO_07590 or KDHFCO_09030.
- H2O + beta-D-Glucosyl-2-coumarinate => beta-D-Glucose + 2-Coumarinate in the cytosol. beta-D-Glucosyl-2-coumarinate glucohydrolase (EC 3.2.1.21), encoded by KDHFCO_01005 or KDHFCO_02295 or KDHFCO_03965 or KDHFCO_05495 or KDHFCO_07585 or KDHFCO_07590 or KDHFCO_09030.
- H2O + beta-D-Glucosyl-2-coumarinate => 2-Coumarinate + ALPHA-D-GLUCOSE in the cytosol. beta-D-Glucosyl-2-coumarinate glucohydrolase (EC 3.2.1.21), encoded by KDHFCO_01005 or KDHFCO_02295 or KDHFCO_03965 or KDHFCO_05495 or KDHFCO_07585 or KDHFCO_07590 or KDHFCO_09030.
- H2O + Cellulose => beta-D-Glucose in the cytosol. 1,4-beta-D-Glucan glucohydrolase (EC 3.2.1.21), encoded by KDHFCO_01005 or KDHFCO_02295 or KDHFCO_03965 or KDHFCO_05495 or KDHFCO_07585 or KDHFCO_07590 or KDHFCO_09030.
- 499 H2O + Cellulose-e0 => 500 D-Glucose in the extracellular space. Extracellular cellulose degradation (EC 3.2.1.21), encoded by KDHFCO_01005 or KDHFCO_02295 or KDHFCO_03965 or KDHFCO_05495 or KDHFCO_07585 or KDHFCO_07590 or KDHFCO_09030.

Subsystem: neolinustatin bioactivation